NT5051 (franciscozorrilla/melanie_screen_GEMs): Fatty Acid Metabolism
Organism: an organism or community that the file does not name
11 reactions.
The model file names no subsystems; reactions are grouped by the subsystem or pathway that their identifiers have in BiGG, VMH, KEGG or MetaCyc, so a group may be only a fragment of its pathway.

reaction | equation | compartment | EC | gene rule | PMID
DESAT16: Palmitoyl CoA desaturase  n C160CoA   n C161CoA | H+ + NADPH + O2 + Palmitoyl-CoA (n-C16:0CoA) -> 2 H2O + Hexadecenoyl-CoA (n-C16:1CoA) + NADP+ | cytosol | 1.14.19.1 | - | -
DESAT18: Stearoyl CoA desaturase  n C180CoA   n C181CoA | H+ + NADPH + O2 + Stearoyl-CoA (n-C18:0CoA) -> 2 H2O + NADP+ + Octadecenoyl-CoA (n-C18:1CoA) | cytosol | 1.14.19.1 | - | -
FAO11 | ATP + 8 CoA + 6 FAD + 7 H2O + Hexadecenoate (n-C16:1) + 7 NAD+ -> 8 Acetyl-CoA + AMP + 6 FADH2 + 7 H+ + 7 NADH + Diphosphate | cytosol | - | - | -
FAS80_L: Fatty acid synthase  n C80   lumped reaction | Acetyl-CoA + 8 H+ + 3 Malonyl-CoA + 6 NADPH -> 3 CO2 + 4 CoA + 2 H2O + 6 NADP+ + Octanoate (n-C8:0) | cytosol | 2.3.1.85 | - | -
PLIPA1E160 | H2O + Phosphatidylethanolamine (dihexadecanoyl, n-C16:0) -> 2-Acyl-sn-glycero-3-phosphoethanolamine (n-C16:0) + H+ + Hexadecanoate (n-C16:0) | cytosol | 3.1.1.32 | - | -
FAO2: Fatty acid oxidation (n-C16:0) | ATP + 8 CoA + 7 FAD + 7 H2O + Hexadecanoate (n-C16:0) + 7 NAD+ -> 8 Acetyl-CoA + AMP + 7 FADH2 + 7 H+ + 7 NADH + Diphosphate | cytosol | - | - | -
FAS181: Fatty acid synthase  n C181 | 4 H+ + Hexadecanoate (n-C16:0) + Malonyl-CoA + 3 NADPH + O2 -> CO2 + CoA + 3 H2O + 3 NADP+ + Octadecenoate (n-C18:1) | cytosol | - | - | -
FAO10 | ATP + 9 CoA + 7 FAD + 8 H2O + 8 NAD+ + Octadecenoate (n-C18:1) -> 9 Acetyl-CoA + AMP + 7 FADH2 + 8 H+ + 8 NADH + Diphosphate | cytosol | - | - | -
PLIPA1E180 | H2O + Phosphatidylethanolamine (dioctadecanoyl, n-C18:0) -> 2-Acyl-sn-glycero-3-phosphoethanolamine (n-C18:0) + H+ + Octadecanoate (n-C18:0) | cytosol | 3.1.1.32 | - | -
FAO3: Fatty acid oxidation (octadecanoate) | ATP + 9 CoA + 8 FAD + 8 H2O + 8 NAD+ + Octadecanoate (n-C18:0) -> 9 Acetyl-CoA + AMP + 8 FADH2 + 8 H+ + 8 NADH + Diphosphate | cytosol | - | - | -
FAS200 | 3 H+ + Malonyl-CoA + 2 NADPH + Octadecanoate (n-C18:0) -> CO2 + CoA + H2O + 2 NADP+ + Arachidic acid | cytosol | - | - | -